PWY-8189 in an organism or community that the file does not name
Subsystem of C_beijerinckii_791 (DriesClose/Validation-PaRMMoSaHN), a genome-scale metabolic model of an organism or community that the file does not name. It holds 3 reactions and 3 genes.

1. pyruvate ferredoxin oxidoreductase, EC 1.2.7.1, 1.2.7.2
   H+ + CO2 + Acetyl-CoA + 2 Reducedferredoxin <-> Pyruvate + CoA + 2 Oxidizedferredoxin  (cytosol)
   Genes: HFBJIN_07865

2. PDH2, EC 1.2.7.1, 1.2.7.2
   2 H+ + Pyruvate + CoA + FMN -> CO2 + Acetyl-CoA + FMNH2  (cytosol)
   Genes: HFBJIN_07865

3. 2-oxobutanoate:ferredoxin 2-oxidoreductase (CoA-propionylating), EC 1.2.7.1, 1.2.7.2
   CoA + 2-Oxobutyrate + 2 Oxidizedferredoxin -> H+ + CO2 + Propionyl-CoA + 2 Reducedferredoxin  (cytosol)
   Genes: HFBJIN_10270 or HFBJIN_19340

Genes: HFBJIN_07865, HFBJIN_10270, HFBJIN_19340